new_model_v2 (LewisLabUCSD/celegans_reconciliation): N-glycan biosynthesis
Organism: an organism or community that the file does not name
47 reactions and 30 genes.

reaction | equation | compartment | EC | gene rule | PMID
3_2_1_106_RXN_m: mannosyl-oligosaccharide glucosidase | H2O + (alpha-D-Glucosyl)3-(alpha-D-mannosyl)8-beta-D-mannosyl-diacetylchitobiosyl-L-asparagine (protein) → glc2Man9GlcNac2Asn + Beta-D-glucose | mitochondrion | 3.2.1.106 | F13H10.4 | -
3_2_1_106_RXN_n: mannosyl-oligosaccharide glucosidase | H2O + (alpha-D-Glucosyl)3-(alpha-D-mannosyl)8-beta-D-mannosyl-diacetylchitobiosyl-L-asparagine (protein) → glc2Man9GlcNac2Asn + Beta-D-glucose | nucleus | 3.2.1.106 | F13H10.4 | -
RXN909_313_c | UDP-N-acetyl-D-glucosamine + MGn → H+ + UDP + GnGn | cytosol | 2.4.1.143 | C03E10.4 | -
2_4_1_142_RXN_m: chitobiosyldiphosphodolichol β-mannosyltransferase | GDP-D-mannose + N,N'-Diacetylchitobiosyldiphosphodolichol → H+ + GDP + mannosyl-(N-acetylglucosaminyl)2-diphosphodolichol | mitochondrion | 2.4.1.142 | T26A5.4 | -
RXN_5462_m: GDP-Man:Man1GlcNAc2-PP-Dol α-1,3-mannosyltransferase | GDP-D-mannose + mannosyl-(N-acetylglucosaminyl)2-diphosphodolichol → H+ + GDP + (mannosyl)2-(N-acetylglucosaminyl)2-diphosphodolichol | mitochondrion | 2.4.1.132 | F09E5.2 | -
RXN_5463_m: GDP-Man:Man2GlcNAc2-PP-Dol α-1,6-mannosyltransferase | GDP-D-mannose + (mannosyl)2-(N-acetylglucosaminyl)2-diphosphodolichol → H+ + GDP + (mannosyl)3-(N-acetylglucosaminyl)2-diphosphodolichol | mitochondrion | 2.4.1.257 | F09E5.2 | -
RXN909_291_n | man5 + UDP-N-acetyl-D-glucosamine → man5Gn + H+ + UDP | nucleus | 2.3.1.101 | M01F1.1 | -
2_4_1_83_RXN_n: dolichyl-phosphate β-D-mannosyltransferase | GDP-D-mannose + Dolichol phosphate → GDP + Dolichyl phosphate D-mannose | nucleus | 2.4.1.83 | Y66H1A.2 | -
2_4_1_132_RXN_m: Glycolipid 3-α-mannosyltransferase | GDP-D-mannose + lipid-linked oligosaccharide → Man(2)GlcNAc(2)-PP-Dol + lipid-linked -alpha(1 -3)-D-mannosyl-D-mannose-oligosaccharide | mitochondrion | 2.4.1.132 | F09E5.2 | -
RXN3O_378_m | GDP-D-mannose + Man(2)GlcNAc(2)-PP-Dol → GDP + Man(3)GlcNAc(2)-PP-Dol | mitochondrion | 2.4.1.- | F09E5.2 | -
2_4_1_132_RXN_c: Glycolipid 3-α-mannosyltransferase | GDP-D-mannose + lipid-linked oligosaccharide → Man(2)GlcNAc(2)-PP-Dol + lipid-linked -alpha(1 -3)-D-mannosyl-D-mannose-oligosaccharide | cytosol | 2.4.1.132 | F09E5.2 | -
RXN3O_378_c | GDP-D-mannose + Man(2)GlcNAc(2)-PP-Dol → GDP + Man(3)GlcNAc(2)-PP-Dol | cytosol | 2.4.1.- | F09E5.2 | -
RXN3O_379_c | GDP-D-mannose + Man(3)GlcNAc(2)-PP-Dol → GDP + Man(4)GlcNAc(2)-PP-Dol | cytosol | 2.4.1.- | B0361.8 | -
2_4_1_131_RXN_c: Glycolipid 2-α-mannosyltransferase | GDP-D-mannose + Man(4)GlcNAc(2)-PP-Dol → GDP + Man(5)GlcNAc(2)-PP-Dol | cytosol | 2.4.1.131 | B0361.8 | -
RXN3O_291_c | Dolichyl phosphate D-mannose + Man(5)GlcNAc(2)-PP-Dol → Dolichol phosphate + Man(6)GlcNAc(2)-PP-Dol | cytosol | 2.4.1.130 | K09E4.2 | -
RXN3O_3_c | Dolichyl phosphate D-mannose + Man(6)GlcNAc(2)-PP-Dol → Dolichol phosphate + Man(7)GlcNAc(2)-PP-Dol | cytosol | 2.4.1.130 | C14A4.3 | -
RXN3O_11_c | Dolichyl phosphate D-mannose + Man(7)GlcNAc(2)-PP-Dol → Dolichol phosphate + Man(8)GlcNAc(2)-PP-Dol | cytosol | 2.4.1.130 | ZC513.5 | -
2_4_1_117_RXN_c: dolichyl-phosphate β-glucosyltransferase | Dolichol phosphate + UDPglucose → UDP + dolichyl -beta-D-glucosyl phosphate | cytosol | 2.4.1.117 | H43I07.3 | -
RXN3O_413_c | Glc(2)Man(9)GlcNac(2)-PP-Dol + dolichyl -beta-D-glucosyl phosphate → Dolichol phosphate + Glc(3)Man(9)GlcNAc(2)-PP-Dol | cytosol | 2.4.1.- | T24D1.4 | -
2_4_1_119_RXN_c: Dolichyl-diphosphooligosaccharide--protein glycosyltransferase | Glc(3)Man(9)GlcNAc(2)-PP-Dol + [protein]-L-asparagine ⇌ H+ + Dolichol phosphate + (alpha-D-Glucosyl)3-(alpha-D-mannosyl)8-beta-D-mannosyl-diacetylchitobiosyl-L-asparagine (protein) | cytosol | 2.4.99.18 | (T12A2.2) or (T22D1.4 and T09A5.11 and F57B10.10 and ZK686.3) | -
2_4_1_83_RXN_c: dolichyl-phosphate β-D-mannosyltransferase | Dolichol phosphate + GDP-D-mannose → GDP + Dolichyl phosphate D-mannose | cytosol | 2.4.1.83 | (F28D1.11) or (Y66H1A.2) | -
RXN3O_259_c | Dolichyl phosphate D-mannose + Man(8)GlcNAc(2)-PP-Dol → Dolichol phosphate + Man(9)GlcNAc(2)-PP-Dol | cytosol | 2.4.1.130 | C14A4.3 | -
RXN3O_411_c | Man(9)GlcNAc(2)-PP-Dol + dolichyl -beta-D-glucosyl phosphate → Dolichol phosphate + Glc(1)Man(9)GlcNAc(2)-PP-Dol | cytosol | 2.4.1.- | C08B11.8 | -
RXN3O_412_c | Glc(1)Man(9)GlcNAc(2)-PP-Dol + dolichyl -beta-D-glucosyl phosphate → Dolichol phosphate + Glc(2)Man(9)GlcNac(2)-PP-Dol | cytosol | 2.4.1.- | C08H9.3 | -
2_7_8_15_RXN_c: UDP-N-acetylglucosamine—dolichyl-phosphate                        N-acetylglucosaminephosphotransferase | Dolichol phosphate + UDP-N-acetyl-D-glucosamine → UMP + N-Acetyl-D-glucosaminyldiphosphodolichol | cytosol | 2.7.8.15 | Y60A3A.14 | -
2_4_1_141_RXN_c: N-acetylglucosaminyldiphosphodolichol                        N-acetylglucosaminyltransferase | UDP-N-acetyl-D-glucosamine + N-Acetyl-D-glucosaminyldiphosphodolichol → H+ + UDP + N,N-Diacetylchitobiosyldiphosphodolichol | cytosol | 2.4.1.141 | hpo-17 | -
2_4_1_142_RXN_c: chitobiosyldiphosphodolichol β-mannosyltransferase | N,N-Diacetylchitobiosyldiphosphodolichol + GDP-D-mannose → H+ + GDP + mannosyl-(N-acetylglucosaminyl)2-diphosphodolichol | cytosol | 2.4.1.142 | T26A5.4 | -
RXN_5462_c: GDP-Man:Man1GlcNAc2-PP-Dol α-1,3-mannosyltransferase | GDP-D-mannose + mannosyl-(N-acetylglucosaminyl)2-diphosphodolichol → H+ + GDP + (mannosyl)2-(N-acetylglucosaminyl)2-diphosphodolichol | cytosol | 2.4.1.132 | F09E5.2 | -
RXN_5463_c: GDP-Man:Man2GlcNAc2-PP-Dol α-1,6-mannosyltransferase | GDP-D-mannose + (mannosyl)2-(N-acetylglucosaminyl)2-diphosphodolichol → H+ + GDP + (mannosyl)3-(N-acetylglucosaminyl)2-diphosphodolichol | cytosol | 2.4.1.257 | F09E5.2 | -
RXN_5464_c: GDP-Man:Man3GlcNAc2-PP-Dol α-1,2-mannosyltransferase | GDP-D-mannose + (mannosyl)3-(N-acetylglucosaminyl)2-diphosphodolichol → 2 H+ + 2 GDP + (mannosyl)5-(N-acetylglucosaminyl)2-diphosphodolichol | cytosol | 2.4.1.131 | B0361.8 | -
RXN_5466_c: Dol-P-Man:Man5GlcNAc2                       -PP-Dol α-1,3-mannosyltransferase | Dolichyl phosphate D-mannose + (mannosyl)5-(N-acetylglucosaminyl)2-diphosphodolichol → H+ + Dolichol phosphate + (mannosyl)6-(N-acetylglucosaminyl)2-diphosphodolichol | cytosol | 2.4.1.258 | - | -
RXN_5467_c: Dol-P-Man:Man6GlcNAc2                       -PP-Dol α-1,2-mannosyltransferase | Dolichyl phosphate D-mannose + (mannosyl)6-(N-acetylglucosaminyl)2-diphosphodolichol → H+ + Dolichol phosphate + (mannosyl)7-(N-acetylglucosaminyl)2-diphosphodolichol | cytosol | 2.4.1.259 | C14A4.3 | -
RXN_5468_c: Dol-P-Man:Man7GlcNAc2                       -PP-Dol α-1,6-mannosyltransferase | Dolichyl phosphate D-mannose + (mannosyl)7-(N-acetylglucosaminyl)2-diphosphodolichol → H+ + Dolichol phosphate + (mannosyl)8-(N-acetylglucosaminyl)2-diphosphodolichol | cytosol | 2.4.1.260 | ZC513.5 | -
RXN_5469_c: Dol-P-Man:Man8GlcNAc2                       -PP-Dol α-1,2-mannosyltransferase | Dolichyl phosphate D-mannose + (mannosyl)8-(N-acetylglucosaminyl)2-diphosphodolichol → H+ + Dolichol phosphate + (mannosyl)9-(N-acetylglucosaminyl)2-diphosphodolichol | cytosol | 2.4.1.261 | C14A4.3 | -
RXN_5470_c: Dol-P-Glc:Man9GlcNAc2                       -PP-Dol α-1,3-glucosyltransferase | (mannosyl)9-(N-acetylglucosaminyl)2-diphosphodolichol + dolichyl -beta-D-glucosyl phosphate → H+ + Dolichol phosphate + glucosyl-(mannosyl)9-(N-acetylglucosaminyl)2-diphosphodolichol | cytosol | 2.4.1.267 | C08B11.8 | -
RXN_5471_c: Dol-P-Glc:Glc1Man9GlcNAc2-PP-Dol                        α-1,3-glucosyltransferase | glucosyl-(mannosyl)9-(N-acetylglucosaminyl)2-diphosphodolichol + dolichyl -beta-D-glucosyl phosphate → H+ + Dolichol phosphate + (glucosyl)2(mannosyl)9-(N-acetylglucosaminyl)2-diphosphodolichol | cytosol | 2.4.1.265 | - | -
RXN_5472_c: Dol-P-Glc:Glc2Man9GlcNAc2-PP-Dolα-1,2-glucosyltransferase | dolichyl -beta-D-glucosyl phosphate + (glucosyl)2(mannosyl)9-(N-acetylglucosaminyl)2-diphosphodolichol → H+ + Dolichol phosphate + oligosaccharide-diphosphodolichol | cytosol | 2.4.1.256 | - | -
RXN909_341_c | GDP-D-mannose + mannosyl-(N-acetylglucosaminyl)2-diphosphodolichol → GDP + Man(2)GlcNAc(2)-PP-Dol | cytosol | 2.4.1.- | - | -
3_2_1_106_RXN_c: mannosyl-oligosaccharide glucosidase | H2O + (alpha-D-Glucosyl)3-(alpha-D-mannosyl)8-beta-D-mannosyl-diacetylchitobiosyl-L-asparagine (protein) → D-Glucose + glc2Man9GlcNac2Asn | cytosol | 3.2.1.106 | F13H10.4 | -
RXN909_282_c | H2O + glc2Man9GlcNac2Asn → D-Glucose + glc1Man9GlcNac2Asn | cytosol | 3.2.1.84 | (F40F9.6) or (F52D1.1) | -
RXN909_281_c | H2O + glc1Man9GlcNac2Asn → D-Glucose + man9GlcNac2Asn | cytosol | 3.2.1.84 | (F52D1.1) or (F40F9.6) | -
RXN909_283_c | H2O + man9GlcNac2Asn → D-Mannose + man8GlcNac2Asn | cytosol | 3.2.1.113 | (T03G11.4) or (ZC410.3) or (D2030.1) | -
RXN909_284_c | H2O + man8GlcNac2Asn → D-Mannose + man7GlcNac2Asn | cytosol | 3.2.1.113 | (T03G11.4) or (ZC410.3) or (D2030.1) | -
RXN909_285_c | H2O + man7GlcNac2Asn → D-Mannose + man6GlcNac2Asn | cytosol | 3.2.1.113 | (T03G11.4) or (ZC410.3) or (D2030.1) | -
RXN909_286_c | H2O + man6GlcNac2Asn → D-Mannose + man5 | cytosol | 3.2.1.113 | - | -
3_2_1_114_RXN_c: mannosyl-oligosaccharide 1,3-1,6-α-mannosidase | 2 H2O + man5 → 2 D-Mannose + MM | cytosol | 3.2.1.114 | F58H1.1 | -
RXN909_291_c | UDP-N-acetyl-D-glucosamine + man5 → H+ + UDP + man5Gn | cytosol | 2.3.1.101 | (M01F1.1) or (F48E3.1) or (B0416.6) | -